One subsystem of SRR9219825.asm1 (Gibbons-Lab/2021_microbiome_course_data), a genome-scale metabolic model of an organism or community that the file does not name: 202 reactions and 96 genes (part 2 of 2).
The model file names no subsystems; reactions are grouped by the subsystem or pathway that their identifiers have in BiGG, VMH, KEGG or MetaCyc, so a group may be only a fragment of its pathway.

reaction | equation | compartment | EC | gene rule | PMID
NMN permease (periplasm) | NMN [periplasm] => NMN [cytosol] | several | - | k141_20_157 | -
Nitrate transport via ABC system (periplasm) | ATP [cytosol] + H2O [cytosol] + Nitrate [periplasm] => ADP [cytosol] + H+ [cytosol] + Nitrate [cytosol] + Phosphate [cytosol] | several | 3.6.3.26 | k141_20_309 or k141_20_33 or (k141_20_309 and k141_66_60) | -
Phosphatidate transport via ABC system (n-C12:0, periplasm) | ATP [cytosol] + H2O [cytosol] + 1,2-didodecanoyl-sn-glycerol 3-phosphate [cytosol] => ADP [cytosol] + H+ [cytosol] + 1,2-didodecanoyl-sn-glycerol 3-phosphate [periplasm] + Phosphate [cytosol] | several | - | k141_18_13 or k141_18_14 | -
Phosphatidate transport via ABC system (n-C14:0, periplasm) | ATP [cytosol] + H2O [cytosol] + 1,2-ditetradecanoyl-sn-glycerol 3-phosphate [cytosol] => ADP [cytosol] + H+ [cytosol] + 1,2-ditetradecanoyl-sn-glycerol 3-phosphate [periplasm] + Phosphate [cytosol] | several | - | k141_18_13 or k141_18_14 | -
Phosphatidate transport via ABC system (n-C14:1, periplasm) | ATP [cytosol] + H2O [cytosol] + 1,2-ditetradec-7-enoyl-sn-glycerol 3-phosphate [cytosol] => ADP [cytosol] + H+ [cytosol] + 1,2-ditetradec-7-enoyl-sn-glycerol 3-phosphate [periplasm] + Phosphate [cytosol] | several | - | k141_18_13 or k141_18_14 | -
Phosphatidate transport via ABC system (n-C16:0, periplasm) | ATP [cytosol] + H2O [cytosol] + 1,2-dihexadecanoyl-sn-glycerol 3-phosphate [cytosol] => ADP [cytosol] + H+ [cytosol] + 1,2-dihexadecanoyl-sn-glycerol 3-phosphate [periplasm] + Phosphate [cytosol] | several | - | k141_18_13 or k141_18_14 | -
Phosphatidate transport via ABC system (n-C16:1, periplasm) | ATP [cytosol] + H2O [cytosol] + 1,2-dihexadec-9-enoyl-sn-glycerol 3-phosphate [cytosol] => ADP [cytosol] + H+ [cytosol] + 1,2-dihexadec-9-enoyl-sn-glycerol 3-phosphate [periplasm] + Phosphate [cytosol] | several | - | k141_18_13 or k141_18_14 | -
Phosphatidate transport via ABC system (n-C18:0, periplasm) | ATP [cytosol] + H2O [cytosol] + 1,2-dioctadecanoyl-sn-glycerol 3-phosphate [cytosol] => ADP [cytosol] + H+ [cytosol] + 1,2-dioctadecanoyl-sn-glycerol 3-phosphate [periplasm] + Phosphate [cytosol] | several | - | k141_18_13 or k141_18_14 | -
Phosphatidate transport via ABC system (n-C18:1, periplasm) | ATP [cytosol] + H2O [cytosol] + 1,2-dioctadec-11-enoyl-sn-glycerol 3-phosphate [cytosol] => ADP [cytosol] + H+ [cytosol] + 1,2-dioctadec-11-enoyl-sn-glycerol 3-phosphate [periplasm] + Phosphate [cytosol] | several | - | k141_18_13 or k141_18_14 | -
Phosphatidylethanolamine transport via ABC system (n-C12:0, periplasm) | ATP [cytosol] + H2O [cytosol] + Phosphatidylethanolamine (didodecanoyl, n-C12:0) [cytosol] => ADP [cytosol] + H+ [cytosol] + Phosphatidylethanolamine (didodecanoyl, n-C12:0) [periplasm] + Phosphate [cytosol] | several | - | k141_18_13 or k141_18_14 | -
Phosphatidylethanolamine transport via ABC system (n-C14:0, periplasm) | ATP [cytosol] + H2O [cytosol] + Phosphatidylethanolamine (ditetradecanoyl, n-C14:0) [cytosol] => ADP [cytosol] + H+ [cytosol] + Phosphatidylethanolamine (ditetradecanoyl, n-C14:0) [periplasm] + Phosphate [cytosol] | several | - | k141_18_13 or k141_18_14 | -
Phosphatidylethanolamine transport via ABC system (n-C14:1, periplasm) | ATP [cytosol] + H2O [cytosol] + Phosphatidylethanolamine (ditetradec-7-enoyl, n-C14:1) [cytosol] => ADP [cytosol] + H+ [cytosol] + Phosphatidylethanolamine (ditetradec-7-enoyl, n-C14:1) [periplasm] + Phosphate [cytosol] | several | - | k141_18_13 or k141_18_14 | -
Phosphatidylethanolamine transport via ABC system (n-C16:0, periplasm) | ATP [cytosol] + H2O [cytosol] + Phosphatidylethanolamine (dihexadecanoyl, n-C16:0) [cytosol] => ADP [cytosol] + H+ [cytosol] + Phosphatidylethanolamine (dihexadecanoyl, n-C16:0) [periplasm] + Phosphate [cytosol] | several | - | k141_18_13 or k141_18_14 | -
Phosphatidylethanolamine transport via ABC system (n-C16:1, periplasm) | ATP [cytosol] + H2O [cytosol] + Phosphatidylethanolamine (dihexadec-9enoyl, n-C16:1) [cytosol] => ADP [cytosol] + H+ [cytosol] + Phosphatidylethanolamine (dihexadec-9enoyl, n-C16:1) [periplasm] + Phosphate [cytosol] | several | - | k141_18_13 or k141_18_14 | -
Phosphatidylethanolamine transport via ABC system (n-C18:0, periplasm) | ATP [cytosol] + H2O [cytosol] + Phosphatidylethanolamine (dioctadecanoyl, n-C18:0) [cytosol] => ADP [cytosol] + H+ [cytosol] + Phosphatidylethanolamine (dioctadecanoyl, n-C18:0) [periplasm] + Phosphate [cytosol] | several | - | k141_18_13 or k141_18_14 | -
Phosphatidylethanolamine transport via ABC system (n-C18:1, periplasm) | ATP [cytosol] + H2O [cytosol] + Phosphatidylethanolamine (dioctadec-11-enoyl, n-C18:1) [cytosol] => ADP [cytosol] + H+ [cytosol] + Phosphatidylethanolamine (dioctadec-11-enoyl, n-C18:1) [periplasm] + Phosphate [cytosol] | several | - | k141_18_13 or k141_18_14 | -
Phosphatidylglycerol transport via ABC system (n-C12:0, periplasm) | ATP [cytosol] + H2O [cytosol] + Phosphatidylglycerol (didodecanoyl, n-C12:0) [cytosol] => ADP [cytosol] + H+ [cytosol] + Phosphatidylglycerol (didodecanoyl, n-C12:0) [periplasm] + Phosphate [cytosol] | several | - | k141_18_13 or k141_18_14 | -
Phosphatidylglycerol transport via ABC system (n-C14:0, periplasm) | ATP [cytosol] + H2O [cytosol] + Phosphatidylglycerol (ditetradecanoyl, n-C14:0) [cytosol] => ADP [cytosol] + H+ [cytosol] + Phosphatidylglycerol (ditetradecanoyl, n-C14:0) [periplasm] + Phosphate [cytosol] | several | - | k141_18_13 or k141_18_14 | -
Phosphatidylglycerol transport via ABC system (n-C14:1, periplasm) | ATP [cytosol] + H2O [cytosol] + Phosphatidylglycerol (ditetradec-7-enoyl, n-C14:1) [cytosol] => ADP [cytosol] + H+ [cytosol] + Phosphatidylglycerol (ditetradec-7-enoyl, n-C14:1) [periplasm] + Phosphate [cytosol] | several | - | k141_18_13 or k141_18_14 | -
Phosphatidylglycerol transport via ABC system (n-C16:0, periplasm) | ATP [cytosol] + H2O [cytosol] + Phosphatidylglycerol (dihexadecanoyl, n-C16:0) [cytosol] => ADP [cytosol] + H+ [cytosol] + Phosphatidylglycerol (dihexadecanoyl, n-C16:0) [periplasm] + Phosphate [cytosol] | several | - | k141_18_13 or k141_18_14 | -
Phosphatidylglycerol transport via ABC system (n-C16:1, periplasm) | ATP [cytosol] + H2O [cytosol] + Phosphatidylglycerol (dihexadec-9-enoyl, n-C16:1) [cytosol] => ADP [cytosol] + H+ [cytosol] + Phosphatidylglycerol (dihexadec-9-enoyl, n-C16:1) [periplasm] + Phosphate [cytosol] | several | - | k141_18_13 or k141_18_14 | -
Phosphatidylglycerol transport via ABC system (n-C18:0, periplasm) | ATP [cytosol] + H2O [cytosol] + Phosphatidylglycerol (dioctadecanoyl, n-C18:0) [cytosol] => ADP [cytosol] + H+ [cytosol] + Phosphatidylglycerol (dioctadecanoyl, n-C18:0) [periplasm] + Phosphate [cytosol] | several | - | k141_18_13 or k141_18_14 | -
Phosphatidylglycerol transport via ABC system (n-C18:1, periplasm) | ATP [cytosol] + H2O [cytosol] + Phosphatidylglycerol (dioctadec-11-enoyl, n-C18:1) [cytosol] => ADP [cytosol] + H+ [cytosol] + Phosphatidylglycerol (dioctadec-11-enoyl, n-C18:1) [periplasm] + Phosphate [cytosol] | several | - | k141_18_13 or k141_18_14 | -
Phosphatidylglycerophosphate transport via ABC system (n-C12:0, periplasm) | ATP [cytosol] + H2O [cytosol] + Phosphatidylglycerophosphate (didodecanoyl, n-C12:0) [cytosol] => ADP [cytosol] + H+ [cytosol] + Phosphatidylglycerophosphate (didodecanoyl, n-C12:0) [periplasm] + Phosphate [cytosol] | several | - | k141_18_13 or k141_18_14 | -
Phosphatidylglycerophosphate transport via ABC system (n-C14:0, periplasm) | ATP [cytosol] + H2O [cytosol] + Phosphatidylglycerophosphate (ditetradecanoyl, n-C14:0) [cytosol] => ADP [cytosol] + H+ [cytosol] + Phosphatidylglycerophosphate (ditetradecanoyl, n-C14:0) [periplasm] + Phosphate [cytosol] | several | - | k141_18_13 or k141_18_14 | -
Phosphatidylglycerophosphate transport via ABC system (n-C14:1, periplasm) | ATP [cytosol] + H2O [cytosol] + Phosphatidylglycerophosphate (ditetradec-7-enoyl, n-C14:1) [cytosol] => ADP [cytosol] + H+ [cytosol] + Phosphatidylglycerophosphate (ditetradec-7-enoyl, n-C14:1) [periplasm] + Phosphate [cytosol] | several | - | k141_18_13 or k141_18_14 | -
Phosphatidylglycerophosphate transport via ABC system (n-C16:0, periplasm) | ATP [cytosol] + H2O [cytosol] + Phosphatidylglycerophosphate (dihexadecanoyl, n-C16:0) [cytosol] => ADP [cytosol] + H+ [cytosol] + Phosphatidylglycerophosphate (dihexadecanoyl, n-C16:0) [periplasm] + Phosphate [cytosol] | several | - | k141_18_13 or k141_18_14 | -
Phosphatidylglycerophosphate transport via ABC system (n-C16:1, periplasm) | ATP [cytosol] + H2O [cytosol] + Phosphatidylglycerophosphate (dihexadec-9-enoyl, n-C16:1) [cytosol] => ADP [cytosol] + H+ [cytosol] + Phosphatidylglycerophosphate (dihexadec-9-enoyl, n-C16:1) [periplasm] + Phosphate [cytosol] | several | - | k141_18_13 or k141_18_14 | -
Phosphatidylglycerophosphate transport via ABC system (n-C18:0, periplasm) | ATP [cytosol] + H2O [cytosol] + Phosphatidylglycerophosphate (dioctadecanoyl, n-C18:0) [cytosol] => ADP [cytosol] + H+ [cytosol] + Phosphatidylglycerophosphate (dioctadecanoyl, n-C18:0) [periplasm] + Phosphate [cytosol] | several | - | k141_18_13 or k141_18_14 | -
Phosphatidylglycerophosphate transport via ABC system (n-C18:1, periplasm) | ATP [cytosol] + H2O [cytosol] + Phosphatidylglycerophosphate (dioctadec-11-enoyl, n-C18:1) [cytosol] => ADP [cytosol] + H+ [cytosol] + Phosphatidylglycerophosphate (dioctadec-11-enoyl, n-C18:1) [periplasm] + Phosphate [cytosol] | several | - | k141_18_13 or k141_18_14 | -
Na+/Propionate symporter (periplasm) | Sodium [periplasm] + Propionate (n-C3:0) [periplasm] => Sodium [cytosol] + Propionate (n-C3:0) [cytosol] | several | - | k141_61_42 | -
L-proline transport via ABC system (periplasm) | ATP [cytosol] + H2O [cytosol] + L-Proline [periplasm] => ADP [cytosol] + H+ [cytosol] + Phosphate [cytosol] + L-Proline [cytosol] | several | - | k141_20_26 or k141_20_524 or k141_20_533 or (k141_20_26 and k141_55_34) or (k141_20_442 and k141_20_538 and k141_38_44) or (k141_38_20 and k141_38_21 and k141_38_22 and k141_38_23) | -
L-proline reversible transport via proton symport (periplasm) | H+ [periplasm] + L-Proline [periplasm] => H+ [cytosol] + L-Proline [cytosol] | several | - | k141_20_449 or k141_61_97 | -
Na+/Proline-L symporter (periplasm) | Sodium [periplasm] + L-Proline [periplasm] => Sodium [cytosol] + L-Proline [cytosol] | several | - | k141_61_42 | -
Putrescine transport via ABC system (periplasm) | ATP [cytosol] + H2O [cytosol] + Putrescine [periplasm] => ADP [cytosol] + H+ [cytosol] + Phosphate [cytosol] + Putrescine [cytosol] | several | 3.6.3.31 | k141_21_9 or k141_38_38 or k141_51_152 or k141_66_35 or (k141_28_2 and k141_66_35) | -
Putrescine/ornithine antiporter (periplasm) | Ornithine [cytosol] + Putrescine [periplasm] <=> Ornithine [periplasm] + Putrescine [cytosol] | several | - | - | -
Ornithine transport via ABC system (periplasm) | ATP [cytosol] + H2O [cytosol] + Ornithine [periplasm] => ADP [cytosol] + H+ [cytosol] + Ornithine [cytosol] + Phosphate [cytosol] | several | 3.6.3.21 | k141_15_3 or (k141_15_3 and k141_20_439) or (k141_20_439 and k141_38_45) or (k141_38_44 and k141_38_45) or (k141_20_439 and k141_38_43 and k141_38_45) or (k141_20_443 and k141_20_536 and k141_21_17) | -
Putrescine transport in via proton symport | H+ [periplasm] + Putrescine [periplasm] => H+ [cytosol] + Putrescine [cytosol] | several | - | k141_20_548 | -
Quinate transport (periplasm) | Quinate [periplasm] <=> Quinate [cytosol] | several | - | - | -
Quinateproton symport transport | H+ [periplasm] + Quinate [periplasm] => H+ [cytosol] + Quinate [cytosol] | several | - | k141_61_90 | -
R 3 Hydroxy acid transport diffusion C100   periplasm | 3 hydroxydecanoic acid [periplasm] <=> 3 hydroxydecanoic acid [cytosol] | several | - | - | -
R 3 Hydroxy acid transport diffusion C101   periplasm | 3 Hydroxy 4Z decenic acid [periplasm] <=> 3 Hydroxy 4Z decenic acid [cytosol] | several | - | - | -
R 3 Hydroxy acid transport diffusion C140   periplasm | 3 Hydroxytetradecanoic acid [periplasm] <=> 3 Hydroxytetradecanoic acid [cytosol] | several | - | - | -
R 3 Hydroxy acid transport diffusion C60   periplasm | 3 hydroxyhexanoic acid [periplasm] <=> 3 hydroxyhexanoic acid [cytosol] | several | - | - | -
D-ribose transport via ABC system (periplasm) | ATP [cytosol] + H2O [cytosol] + D-Ribose [periplasm] => ADP [cytosol] + H+ [cytosol] + Phosphate [cytosol] + D-Ribose [cytosol] | several | 3.6.3.17 | k141_20_429 or k141_20_430 or k141_20_431 or (k141_20_429 and k141_20_431) or (k141_20_429 and k141_20_430 and k141_20_432) or (k141_20_429 and k141_20_431 and k141_20_432) or (k141_20_430 and k141_20_431 and k141_20_432) or (k141_20_429 and k141_20_430 and k141_20_431 and k141_20_432) | -
Salmochelin S4 transport via ABC system periplasm | ATP [cytosol] + H2O [cytosol] + Salmochelin-S4 [cytosol] => ADP [cytosol] + H+ [cytosol] + Phosphate [cytosol] + Salmochelin-S4 [periplasm] | several | - | k141_18_14 | -
L-serine via sodium symport (periplasm) | Sodium [periplasm] + L-Serine [periplasm] => Sodium [cytosol] + L-Serine [cytosol] | several | - | k141_38_48 | -
Shikimate transport in via proton symport (periplasm) | H+ [periplasm] + Shikimate [periplasm] => H+ [cytosol] + Shikimate [cytosol] | several | - | k141_61_90 | -
Sulfite transport via ABC system (periplasm) | ATP [cytosol] + H2O [cytosol] + Sulfite [periplasm] => ADP [cytosol] + H+ [cytosol] + Phosphate [cytosol] + Sulfite [cytosol] | several | - | k141_20_338 or (k141_62_28 and k141_66_35) | -
Sucrose transport via PEP:Pyr  (periplasm) | Phosphoenolpyruvate [cytosol] + Sucrose [periplasm] => Pyruvate [cytosol] + Sucrose 6-phosphate [cytosol] | several | - | k141_66_12 | -
L-threonine transport via ABC system (periplasm) | ATP [cytosol] + H2O [cytosol] + L-Threonine [periplasm] => ADP [cytosol] + H+ [cytosol] + Phosphate [cytosol] + L-Threonine [cytosol] | several | - | k141_38_20 and k141_38_21 and k141_38_22 and k141_38_23 | -
L-threonine  via sodium symport (periplasm) | Sodium [periplasm] + L-Threonine [periplasm] => Sodium [cytosol] + L-Threonine [cytosol] | several | - | k141_38_48 | -
Trinitrotoluene transport via diffusion  periplasm to cytosol  irreversible | 2 4 6 Trinitrotoluene [periplasm] => 2 4 6 Trinitrotoluene [cytosol] | several | - | - | -
Trehalose transport via PEP:Pyr PTS (periplasm) | Phosphoenolpyruvate [cytosol] + Trehalose [periplasm] => Pyruvate [cytosol] + Alpha,alpha'-Trehalose 6-phosphate [cytosol] | several | 2.7.1.69 | k141_66_12 or k141_66_215 | -
UHBZ1t LPAREN pp RPAREN | 4-Hydroxybenzoate [periplasm] + H+ [periplasm] => 4-Hydroxybenzoate [cytosol] + H+ [cytosol] | several | - | k141_51_100 | -
Uric acid transporter | H+ [periplasm] + Urate [periplasm] => H+ [cytosol] + Urate [cytosol] | several | - | k141_20_314 | -
Uracil transport in via proton symport (periplasm) | H+ [periplasm] + Uracil [periplasm] => H+ [cytosol] + Uracil [cytosol] | several | - | k141_20_314 or k141_20_390 | -
Urea transport via facilitate diffusion (periplasm) | Urea [periplasm] <=> Urea [cytosol] | several | - | k141_59_13 | -
L-valine transport via ABC system (periplasm) | ATP [cytosol] + H2O [cytosol] + L-Valine [periplasm] => ADP [cytosol] + H+ [cytosol] + Phosphate [cytosol] + L-Valine [cytosol] | several | - | (k141_20_442 and k141_20_538 and k141_38_44) or (k141_38_20 and k141_38_21 and k141_38_22 and k141_38_23) | -
Xanthine transport in via proton symport (periplasm) | H+ [periplasm] + Xanthine [periplasm] => H+ [cytosol] + Xanthine [cytosol] | several | - | k141_20_314 or k141_20_390 | -
D-xylose transport via ABC system (periplasm) | ATP [cytosol] + H2O [cytosol] + D-Xylose [periplasm] => ADP [cytosol] + H+ [cytosol] + Phosphate [cytosol] + D-Xylose [cytosol] | several | - | k141_20_430 or (k141_20_20 and k141_20_430) | -
D-xylose transport in via proton symport (periplasm) | H+ [periplasm] + D-Xylose [periplasm] => H+ [cytosol] + D-Xylose [cytosol] | several | - | k141_51_100 | -
Autoinducer-2 ABC transporter | ATP [cytosol] + H2O [cytosol] + (2R,4S)-2-methyl-2,3,3,4-tetrahydroxytetrahydrofuran [periplasm] => ADP [cytosol] + H+ [cytosol] + (2R,4S)-2-methyl-2,3,3,4-tetrahydroxytetrahydrofuran [cytosol] + Phosphate [cytosol] | several | - | k141_20_20 and k141_20_429 | -
Quorum signal AI-2 exporter | (2R,4S)-2-methyl-2,3,3,4-tetrahydroxytetrahydrofuran [cytosol] => (2R,4S)-2-methyl-2,3,3,4-tetrahydroxytetrahydrofuran [periplasm] | several | - | - | -
L-arabinose transport via ABC system (periplasm) | L-Arabinose [periplasm] + ATP [cytosol] + H2O [cytosol] => ADP [cytosol] + L-Arabinose [cytosol] + H+ [cytosol] + Phosphate [cytosol] | several | 3.6.3.17 | k141_20_431 | -
L-arabinose transport via proton antiport (periplasm) | L-Arabinose [cytosol] + H+ [periplasm] => L-Arabinose [periplasm] + H+ [cytosol] | several | - | k141_20_428 or k141_51_153 | -
Cadmium (Cd+2) transport out via proton antiport (periplasm) | Cadmium [cytosol] + H+ [periplasm] + Potassium [periplasm] => Cadmium [periplasm] + H+ [cytosol] + Potassium [cytosol] | several | - | k141_51_144 | -
Ammonium transport out via K+ antiport (periplasm) | Potassium [cytosol] + Ammonium [periplasm] => Potassium [periplasm] + Ammonium [cytosol] | several | - | k141_47_58 | -
Cobalt transport out via proton antiporter (periplasm) | Co2+ [cytosol] + H+ [periplasm] + Potassium [periplasm] => Co2+ [periplasm] + H+ [cytosol] + Potassium [cytosol] | several | - | k141_51_144 | -
Nickel transport out via antiport (periplasm) | H+ [periplasm] + Potassium [periplasm] + Nickel [cytosol] => H+ [cytosol] + Potassium [cytosol] + Nickel [periplasm] | several | - | k141_51_144 | -
Zinc transport out via antiport (periplasm) | H+ [periplasm] + Potassium [periplasm] + Zinc [cytosol] => H+ [cytosol] + Potassium [cytosol] + Zinc [periplasm] | several | - | k141_51_144 | -
Citrate transport out via proton antiport (periplasm) | Citrate [cytosol] + H+ [periplasm] => Citrate [periplasm] + H+ [cytosol] | several | - | - | -
Citrate proton symport periplasm | Citrate [periplasm] + H+ [periplasm] => Citrate [cytosol] + H+ [cytosol] | several | - | k141_20_449 | -
D-carnitine transport via ABC system (periplasm) | ATP [cytosol] + D-Carnitine [periplasm] + H2O [cytosol] => ADP [cytosol] + D-Carnitine [cytosol] + H+ [cytosol] + Phosphate [cytosol] | several | - | k141_20_26 or k141_20_533 or (k141_20_26 and k141_55_34) | -
L-carnitine/D-carnitine antiporter (periplasm) | D-Carnitine [cytosol] + L-Carnitine [periplasm] => D-Carnitine [periplasm] + L-Carnitine [cytosol] | several | - | - | -
D-carnitine outward transport (H+ antiport) | D-Carnitine [periplasm] + H+ [periplasm] => D-Carnitine [cytosol] + H+ [cytosol] | several | - | k141_20_449 | -
Chromate transport via ABC system (periplasm) | ATP [cytosol] + Chromate [periplasm] + H2O [cytosol] => ADP [cytosol] + Chromate [cytosol] + H+ [cytosol] + Phosphate [cytosol] | several | - | k141_20_338 or (k141_62_28 and k141_66_35) | -
Chromate transport out via proton antiport (cytoplasm to periplasm) | Chromate [cytosol] + H+ [periplasm] => Chromate [periplasm] + H+ [cytosol] | several | - | - | -
L-cysteine export via ABC system (cytoplasm to periplasm) | ATP [cytosol] + L-Cysteine [cytosol] + H2O [cytosol] => ADP [cytosol] + L-Cysteine [periplasm] + H+ [cytosol] + Phosphate [cytosol] | several | 3.6.3.21 | k141_59_76 or (k141_51_8 and k141_59_76) | -
L-cysteine uptake via ABC system (periplasm) | ATP [cytosol] + L-Cysteine [periplasm] + H2O [cytosol] => ADP [cytosol] + L-Cysteine [cytosol] + H+ [cytosol] + Phosphate [cytosol] | several | 3.6.3.21 | (k141_15_3 and k141_20_444) or (k141_15_3 and k141_20_539) | -
D-arabinose transport via ABC system (periplasm) | D Arabinose [periplasm] + ATP [cytosol] + H2O [cytosol] => ADP [cytosol] + D Arabinose [cytosol] + H+ [cytosol] + Phosphate [cytosol] | several | - | k141_20_431 | -
D-arabinose transport via proton antiport (periplasm) | D Arabinose [cytosol] + H+ [periplasm] => D Arabinose [periplasm] + H+ [cytosol] | several | - | - | -
Glycine betaine transport via ABC system (periplasm) | ATP [cytosol] + Glycine betaine [periplasm] + H2O [cytosol] => ADP [cytosol] + Glycine betaine [cytosol] + H+ [cytosol] + Phosphate [cytosol] | several | - | k141_20_533 or k141_38_38 | -
Glycine betaine transport via proton antiport (periplasm) | Glycine betaine [cytosol] + H+ [periplasm] => Glycine betaine [periplasm] + H+ [cytosol] | several | - | - | -
Glycine betaine transport via proton symport (periplasm) | Glycine betaine [periplasm] + H+ [periplasm] => Glycine betaine [cytosol] + H+ [cytosol] | several | - | k141_20_449 | -
Glycine transport in via proton symport (periplasm) | Glycine [periplasm] + H+ [periplasm] => Glycine [cytosol] + H+ [cytosol] | several | - | k141_47_87 | -
Glycine transport via facillitated diffusion | Glycine [cytosol] <=> Glycine [periplasm] | several | - | k141_59_13 | -
Glutathione export via ABC system (cytoplasm to periplasm) | ATP [cytosol] + Reduced glutathione [cytosol] + H2O [cytosol] => ADP [cytosol] + Reduced glutathione [periplasm] + H+ [cytosol] + Phosphate [cytosol] | several | - | k141_18_13 or k141_59_76 or (k141_51_8 and k141_59_76) | -
Reduced glutathione via ABC system (periplasm) | ATP [cytosol] + Reduced glutathione [periplasm] + H2O [cytosol] => ADP [cytosol] + Reduced glutathione [cytosol] + H+ [cytosol] + Phosphate [cytosol] | several | - | k141_51_119 and k141_51_89 and k141_51_90 | -
Lactose transport via proton aniport (periplasm) | H+ [periplasm] + Lactose [cytosol] => H+ [cytosol] + Lactose [periplasm] | several | - | k141_20_428 or k141_51_153 | -
Lactose transport via proton symport (periplasm) | H+ [periplasm] + Lactose [periplasm] => H+ [cytosol] + Lactose [cytosol] | several | - | k141_51_189 | -
Melibiose transport in via symport (periplasm) | H+ [periplasm] + Melibiose [periplasm] => H+ [cytosol] + Melibiose [cytosol] | several | - | k141_39_9 | -
Melibiose transport in via antiport (periplasm) | H+ [periplasm] + Melibiose [cytosol] => H+ [cytosol] + Melibiose [periplasm] | several | - | k141_20_428 or k141_51_153 | -
L-phenylalanine reversible transport via proton symport (periplasm) | H+ [periplasm] + L-Phenylalanine [periplasm] => H+ [cytosol] + L-Phenylalanine [cytosol] | several | - | k141_61_73 or k141_61_97 | -
L-phenylalanine transport out (periplasm) | L-Phenylalanine [cytosol] => L-Phenylalanine [periplasm] | several | - | k141_61_73 | -
Spermidine transport via ABC system (periplasm) | ATP [cytosol] + H2O [cytosol] + Spermidine [periplasm] => ADP [cytosol] + H+ [cytosol] + Phosphate [cytosol] + Spermidine [cytosol] | several | 3.6.3.31 | k141_21_9 or k141_66_35 or (k141_28_2 and k141_66_35) | -
Spermidine transport out via proton antiport (periplasm) | H+ [periplasm] + Spermidine [cytosol] => H+ [cytosol] + Spermidine [periplasm] | several | - | - | -
L-tryptophan reversible transport via proton symport (periplasm) | H+ [periplasm] + L-Tryptophan [periplasm] => H+ [cytosol] + L-Tryptophan [cytosol] | several | - | k141_61_73 or k141_61_97 | -
L-tryptophan transport out (periplasm) | L-Tryptophan [cytosol] => L-Tryptophan [periplasm] | several | - | k141_61_73 | -
L-tyrosine reversible transport via proton symport (periplasm) | H+ [periplasm] + L-Tyrosine [periplasm] => H+ [cytosol] + L-Tyrosine [cytosol] | several | - | k141_61_73 or k141_61_97 | -
L-tyrosine transport out (periplasm) | L-Tyrosine [cytosol] => L-Tyrosine [periplasm] | several | - | k141_61_73 | -

Subsystem: Transport, Inner Membrane